Fischerella-sp-NIES-3754 (paromita98/RECONSTRUCTION-OF-GENOME-SCALE-METABOLIC-MODEL): pentose phosphate pathway (partial)
Organism: an organism or community that the file does not name
11 reactions and 2 genes.

1. D-Ribulose-5-phosphate 3-epimerase, EC 5.1.3.1
   D-Ribulose5-phosphate ⇌ D-Xylulose5-phosphate  (cytosol)
   Genes: NZ_AP017305_1_4680844_4680158
   KEGG R01529; MetaNetX MNXR104083

2. D-Fructose 6-phosphate:D-glyceraldehyde-3-phosphate glycolaldehyde transferase, EC 2.2.1.1
   D-fructose-6-phosphate + Glyceraldehyde3-phosphate ⇌ D-Xylulose5-phosphate + D-Erythrose4-phosphate  (cytosol)
   Genes: NZ_AP017305_1_523197_525191
   KEGG R01067; MetaNetX MNXR106812

3. Sedoheptulose-7-phosphate:D-glyceraldehyde-3-phosphate glycolaldehyde transferase, EC 2.2.1.1
   Glyceraldehyde3-phosphate + Sedoheptulose7-phosphate ⇌ ribose-5-phosphate + D-Xylulose5-phosphate  (cytosol)
   Genes: NZ_AP017305_1_523197_525191
   MetaNetX MNXR107105

4. sedoheptulose-7-phosphate:D-glyceraldehyde-3-phosphate glycolaldehydetransferase, EC 2.2.1.1
   ribose-5-phosphate + Aminofructose 6-phosphate ⇌ Sedoheptulose7-phosphate + Iminoerythrose 4-phosphate  (cytosol)
   Genes: NZ_AP017305_1_523197_525191
   MetaNetX MNXR110376

5. D-Sedoheptulose-7-phosphate:thiamin diphosphate glycolaldehydetransferase, EC 2.2.1.1
   TPP + Sedoheptulose7-phosphate ⇌ ribose-5-phosphate + 2-(1,2-Dihydroxyethyl)-TPP  (cytosol)
   Genes: NZ_AP017305_1_523197_525191
   MetaNetX MNXR110600

6. D-xylulose-5-phosphate:thiamin diphosphate glycolaldehydetransferase, EC 2.2.1.1
   TPP + D-Xylulose5-phosphate ⇌ Glyceraldehyde3-phosphate + 2-(1,2-Dihydroxyethyl)-TPP  (cytosol)
   Genes: NZ_AP017305_1_523197_525191
   KEGG R06861; MetaNetX MNXR110598

7. Sedoheptulose-7-phosphate:D-glyceraldehyde-3-phosphate glycolaldehyde transferase, EC 2.2.1.1
   Glyceraldehyde3-phosphate + Sedoheptulose7-phosphate ⇌ D-Xylulose5-phosphate + alpha-D-Ribose 5-phosphate  (cytosol)
   Genes: NZ_AP017305_1_523197_525191

8. beta-D-Fructose 6-phosphate:D-glyceraldehyde-3-phosphate glycolaldehyde transferase, EC 2.2.1.1
   Glyceraldehyde3-phosphate + 6-O-phosphonato-beta-D-fructofuranose ⇌ D-Xylulose5-phosphate + D-Erythrose4-phosphate  (cytosol)
   Genes: NZ_AP017305_1_523197_525191

9. sedoheptulose-7-phosphate:D-glyceraldehyde-3-phosphate glycolaldehydetransferase, EC 2.2.1.1
   Aminofructose 6-phosphate + alpha-D-Ribose 5-phosphate ⇌ Sedoheptulose7-phosphate + Iminoerythrose 4-phosphate  (cytosol)
   Genes: NZ_AP017305_1_523197_525191

10. D-Sedoheptulose-7-phosphate:thiamin diphosphate glycolaldehydetransferase, EC 2.2.1.1
   TPP + Sedoheptulose7-phosphate ⇌ 2-(1,2-Dihydroxyethyl)-TPP + alpha-D-Ribose 5-phosphate  (cytosol)
   Genes: NZ_AP017305_1_523197_525191

11. Ribulose Phosphate 3 Epimerase, EC 5.1.3.1
   L-ribulose-5-phosphate ⇌ L-Xylulose 5-phosphate  (cytosol)
   Genes: NZ_AP017305_1_4680844_4680158